One subsystem of 1898205.8 (emmamglass/ProbioticsAndWomensHealth), a genome-scale metabolic model of Oscillospiraceae bacterium: 8 reactions and 15 genes.
The model file names no subsystems; reactions are grouped by the subsystem or pathway that their identifiers have in BiGG, VMH, KEGG or MetaCyc, so a group may be only a fragment of its pathway.
Identifiers like rbp:B6259_00300 are KEGG genes, often of other species, which seem to stand in for this genome's matching genes.

reaction | equation | compartment | EC | gene rule | PMID
1,4-alpha-D-Glucan:orthophosphate alpha-D-glucosyltransferase | Glucose-1-phosphate + Amylose ⇌ Starch + Phosphate | cytosol | 2.4.1.1 | rbp:B6259_00300 or eel:EUBELI_20117 or let:O77CONTIG1_04657 | -
Adenosine Diphosphate Glucose Pyrophosphorylase | ATP + Glucose-1-phosphate → ADPglucose + PPi | cytosol | 2.7.7.27 | psez:HME7025_01977 or capr:EQM14_05080 or capr:EQM14_05085 | -
Beta-Fructofuranosidase | 6-Phosphosucrose + H2O ⇌ D-glucose-6-phosphate + D-Fructose | cytosol | 3.2.1.26 | mii:BTJ40_07500 or psub:Pelsub_P1882 or paen:P40081_32885 | -
R06088 | H2O + Sucrose ⇌ FRUCTOSE + ALPHA-D-GLUCOSE | cytosol | 3.2.1.20, 3.2.1.26, 3.2.1.48 | mii:BTJ40_07500 or psub:Pelsub_P1882 or paen:P40081_32885 | -
D-Glucoside glucohydrolase | D-Glucoside + H2O ⇌ ROH + D-Glucose | cytosol | 3.2.1.21 | mfol:DXT68_14260 or tsh:Tsac_0339 or now:GBF35_11770 | -
Alpha,Alpha-Trehalase (Vacuolar) | TRHL + H2O ⇌ 2 D-Glucose | cytosol | 3.2.1.28 | zga:ZOBELLIA_239 | -
Cellobiose Glucohydrolase | CELB + H2O ⇌ 2 beta-D-Glucose | cytosol | 3.2.1.21 | mfol:DXT68_14260 or tsh:Tsac_0339 or now:GBF35_11770 | -
beta-D-Glucose 1-phosphate 1,6-phosphomutase | beta-D-Glucose 1-phosphate ⇌ beta-D-Glucose 6-phosphate | cytosol | 5.4.2.6 | aarg:Aargi30884_05980 or lte:JMUB4039_1531 | -

Genes: rbp:B6259_00300, eel:EUBELI_20117, let:O77CONTIG1_04657, psez:HME7025_01977, capr:EQM14_05080, capr:EQM14_05085, mii:BTJ40_07500, psub:Pelsub_P1882, paen:P40081_32885, mfol:DXT68_14260, tsh:Tsac_0339, now:GBF35_11770, aarg:Aargi30884_05980, lte:JMUB4039_1531, zga:ZOBELLIA_239

Subsystem: Starch and sucrose metabolism